Retinol metabolism in Lactobacillus acidophilus NCFM
Subsystem of Lactobacillus_acidophilus_NCFM_SEED_model (Waschina/gapseqEval), a genome-scale metabolic model of Lactobacillus acidophilus NCFM. It holds 4 reactions and 3 genes.
The model file names no subsystems; reactions are grouped by the subsystem or pathway that their identifiers have in BiGG, VMH, KEGG or MetaCyc, so a group may be only a fragment of its pathway.

- Palmitoyl-CoA + Retinol <-> CoA + Retinol palmitate in the cytosol_0. Palmitoyl-CoA:retinol O-acyltransferase (EC 2.3.1.76), encoded by fig|272621.13.peg.674.
- Retinol + Acyl-CoA <-> CoA + H+ + Retinyl ester in the cytosol_0. Acyl-CoA:retinol O-acyltransferase (EC 2.3.1.76), encoded by fig|272621.13.peg.674.
- NAD + Retinol <-> NADH + H+ + Retinal in the cytosol_0. Retinol:NAD+ oxidoreductase (EC 1.1.1.1, 1.1.1.105), encoded by fig|272621.13.peg.1060 or fig|272621.13.peg.442.
- Palmitoyl-CoA + 11-cis-Retinol <-> CoA + 11-cis-Retinyl palmitate in the cytosol_0. Palmitoyl-CoA:retinol O-acyltransferase (EC 2.3.1.76), encoded by fig|272621.13.peg.674.

Genes: fig|272621.13.peg.674, fig|272621.13.peg.1060, fig|272621.13.peg.442